One subsystem of KBase model GCF_001078275.1, a genome-scale metabolic model of Bordetella hinzii: 18 reactions and 12 genes.
The model file names no subsystems; reactions are grouped by the subsystem or pathway that their identifiers have in BiGG, VMH, KEGG or MetaCyc, so a group may be only a fragment of its pathway.

reaction | equation | compartment | EC | gene rule | PMID
phosphoenolpyruvate:D-arabinose-5-phosphate C-(1-carboxyvinyl)transferase (phosphate-hydrolysing, 2-carboxy-2-oxoethyl-forming) | H2O + Phosphoenolpyruvate + D-Arabinose5-phosphate -> Phosphate + 3-Deoxy-D-manno-octulosonate8-phosphate | cytosol | 2.5.1.55, 4.1.2.16 | ACR54_RS19380 | -
3-Deoxy-D-manno-octulosonate-8-phosphate 8-phosphohydrolase | H2O + 3-Deoxy-D-manno-octulosonate8-phosphate -> Phosphate + KDO | cytosol | 3.1.3.45 | ACR54_RS21085 | -
CTP:3-deoxy-D-manno-octulosonate cytidylyltransferase | CTP + KDO -> PPi + H+ + CMP-KDO | cytosol | 2.7.7.38 | ACR54_RS14090 | -
CMP-3-deoxy-D-manno-oct-2-ulosonate:lipid IVA 3-deoxy-D-manno-oct-2-ulosonate transferase | CMP-KDO + Lipid IV(A) -> CMP + H+ + KDO-lipid IV(A) | cytosol | 2.4.99.12 | - | -
CMP-3-deoxy-D-manno-oct-2-ulosonate:(KDO)-lipid IVA 3-deoxy-D-manno-oct-2-ulosonate transferase | CMP-KDO + KDO-lipid IV(A) -> CMP + H+ + kdo2-lipid iva | cytosol | 2.4.99.13 | - | -
Endotoxin Synthesis (lauroyl transferase) | kdo2-lipid iva + Dodecanoyl-ACP -> Lauroyl-KDO2-lipid IV(A) + ACP | cytosol | 2.3.1.-, 2.3.1.241 | ACR54_RS00880 and ACR54_RS00875 | -
Endotoxin Synthesis (myristoyl transferase) | Lauroyl-KDO2-lipid IV(A) + Myristoyl-ACP -> kdo2-lipid a + ACP | cytosol | 2.3.1.- | - | -
(R)-3-Hydroxytetradecanoly-[acyl-carrier-protein]:UDP-N-acetyl-glucosamine 3-O-(3-hydroxytetradecanoyl)transferase | UDP-N-acetylglucosamine + H+ + HMA -> UDP-3-O-(beta-hydroxymyristoyl)-N-acetylglucosamine + ACP | cytosol | 2.3.1.129 | ACR54_RS13035 | -
UDP-3-O-[(3R)-3-hydroxymyristoyl]-N-acetylglucosamine amidohydrolase | H2O + UDP-3-O-(beta-hydroxymyristoyl)-N-acetylglucosamine <-> Acetate + UDP-3-O-(beta-hydroxymyristoyl)-D-glucosamine | cytosol | 3.5.1.108 | ACR54_RS19525 | -
(3R)-3-hydroxymyristoyl-[acyl-carrier protein]:UDP-3-O-[(3R)-3-hydroxymyristoyl]-alpha-D-glucosamine N-acetyltransferase | UDP-3-O-(beta-hydroxymyristoyl)-D-glucosamine + HMA -> UDP-2,3-bis(3-hydroxytetradecanoyl)glucosamine + ACP | cytosol | 2.3.1.191 | ACR54_RS13045 | -
UDP-2,3-bis(3-hydroxytetradecanoyl)glucosamine:2,3-bis-(3-hydroxytetradecanoyl)-alpha-D-glucosaminyl-1-phosphate 2,3-bis(3-hydroxytetradecanoyl)-glucosaminyltransferase | UDP-2,3-bis(3-hydroxytetradecanoyl)glucosamine + Lipid X <-> UDP + Lipid A disaccharide | cytosol | 2.4.1.182 | ACR54_RS13030 | -
ATP:2,3,2',3'-tetrakis(3-hydroxytetradecanoyl)-D-glucosaminyl-beta-D-1,6-glucosaminyl-alpha-phosphate 4-O'-phosphotransferase | ATP + Lipid A disaccharide <-> ADP + H+ + Lipid IV(A) | cytosol | 2.7.1.130 | ACR54_RS14080 | -
UDP-2,3-bis[(3R)-3-hydroxymyristoyl]-alpha-D-glucosamine 2,3-bis[(3R)-3-hydroxymyristoyl]-beta-D-glucosaminyl 1-phosphate phosphohydrolase | H2O + UDP-2,3-bis(3-hydroxytetradecanoyl)glucosamine -> 2 H+ + UMP + Lipid X | cytosol | 3.6.1.54 | ACR54_RS06045 | -
D-glycero-beta-D-manno-heptose-7-phosphate aldose-ketose-isomerase | Sedoheptulose7-phosphate -> D-Glycero-D-manno-heptose7-phosphate | cytosol | 5.3.1.28 | - | -
ATP:D-glycero-beta-D-manno-heptose 7-phosphate 1-phosphotransferase | ATP + D-Glycero-D-manno-heptose7-phosphate -> ADP + H+ + D-Glycero-D-manno-heptose1-7-bisphosphate | cytosol | 2.7.1.167 | - | -
D-glycero-beta-D-manno-heptose 1,7-bisphosphate 7-phosphohydrolase | H2O + D-Glycero-D-manno-heptose1-7-bisphosphate -> Phosphate + D-Glycero-D-manno-heptose1-phosphate | cytosol | 3.1.3.82 | - | -
ATP:D-glycero-beta-D-manno-heptose 1-phosphate adenylyltransferase | ATP + D-Glycero-D-manno-heptose1-phosphate -> PPi + ADP-D-glycero-D-manno-heptose | cytosol | 2.7.7.70 | - | -
ADP-D-glycero-D-manno-heptose 6-epimerase | ADP-D-glycero-D-manno-heptose <-> ADP-L-glycero-D-manno-heptose | cytosol | 5.1.3.20 | ACR54_RS15275 | -

Subsystem: Lipopolysaccharide biosynthesis